AGORA2 Erysipelotrichaceae bacterium 5 2 54FAA: Aminosugar metabolism
Organism: Erysipelotrichaceae bacterium 5 2 54FAA
12 reactions and 17 genes.

1. Hexosaminidase (AHEXASE3), EC 3.2.1.52
   N,N-diacetylchitobiose + H2O <=> 2 N-acetyl-D-glucosamine  (cytosol)
   Genes: 552396.3.peg.2652

2. N-acetylmannosamine 6-phosphate epimerase (AMANAPEr), EC 5.1.3.9
   N-acetyl-D-mannosamine 6-phosphate(2-) <=> N-acetyl-D-glucosamine 6-phosphate(2-)  (cytosol)
   Genes: 552396.3.peg.1806 or 552396.3.peg.2695

3. N-Acetylglucosamine-6-Phosphate Deacetylase (AGDC), EC 3.5.1.25
   N-acetyl-D-glucosamine 6-phosphate(2-) + H2O => Acetate + D-Glucosamine 6-phosphate  (cytosol)
   Genes: 552396.3.peg.1943 or 552396.3.peg.2205 or 552396.3.peg.56

4. Glucosamine-6-Phosphate Deaminase (G6PDA), EC 3.5.99.6
   D-Glucosamine 6-phosphate + H2O => D-Fructose 6-phosphate + Ammonium  (cytosol)
   Genes: 552396.3.peg.2201

5. Glutamine-Fructose-6-Phosphate Transaminase (GF6PTA), EC 2.6.1.16
   D-Fructose 6-phosphate + L-glutamine => D-Glucosamine 6-phosphate + L-glutamate  (cytosol)
   Genes: 552396.3.peg.1336 or 552396.3.peg.2143 or 552396.3.peg.2144 or 552396.3.peg.582

6. UDP-N-Acetylglucosamine Diphosphorylase (UAGDP), EC 2.7.7.23
   N-Acetyl-D-glucosamine 1-phosphate + H+ + UTP => Diphosphate + UDP-N-acetyl-alpha-D-glucosamine(2-)  (cytosol)
   Genes: 552396.3.peg.364

7. UDP-N-acetylglucosamine 2-epimerase (UAG2E), EC 5.1.3.14
   UDP-N-acetyl-alpha-D-glucosamine(2-) <=> UDP-N-acetyl-D-mannosamine  (cytosol)
   Genes: 552396.3.peg.1228

8. beta-1,4-N-acetylmannosaminyltransferase (UACMAMAT), EC 2.4.1.187
   UDP-N-acetyl-D-mannosamine + Undecaprenyl diphospho N-acetyl-glucosamine <=> N-Acetyl-beta-D-mannosaminyl-1,4-N-acetyl-D- glucosaminyldiphosphoundecaprenol + H+ + UDP  (cytosol)

9. UDP-N-acetyl-D-glucosamine 2-epimerase (Hydrolysis) (UAG2EMA), EC 3.2.1.183, 5.1.3.14, 5.1.3.7
   H2O + UDP-N-acetyl-alpha-D-glucosamine(2-) <=> N-acetyl-D-mannosamine + H+ + UDP  (cytosol)
   Genes: 552396.3.peg.1228

10. UDP-N-Acetylglucosamine 4-Epimerase (UAG4E), EC 5.1.3.7
   UDP-N-acetyl-alpha-D-glucosamine(2-) <=> UDP-N-acetyl-D-galactosamine(2-)  (cytosol)
   Genes: 552396.3.peg.625

11. UDP-N-acetylglucosamine 1-carboxyvinyltransferase (EC 2.5.1.7) (UAGCVT_r)
   Phosphoenolpyruvate + UDP-N-acetyl-alpha-D-glucosamine(2-) <=> phosphate + UDP-N-acetyl-3-O-(1-carboxyvinyl)-D-glucosamine  (cytosol)
   Genes: 552396.3.peg.79

12. UDPgalactopyranose mutase (UDPGALM), EC 5.4.99.9
   UDP-D-galactose(2-) => UDP-D-galacto-1,4-furanose  (cytosol)
   Genes: 552396.3.peg.1223 or 552396.3.peg.2030